# Galactose metabolism - Enterococcus faecalis 62
KEGG pathway efl00052
Organism: Enterococcus faecalis 62 (Prokaryotes > Bacteria > Bacilli > Enterococcus)
Derived from the reference map by orthology, which does not show that the pathway is active here.
Class: Metabolism > Carbohydrate metabolism

Galactose degradation, Leloir pathway, galactose => alpha-D-glucose-1P (module M00632, complete in this genome):
(1) D-Galactose <=> alpha-D-Galactose (R10619, EC 5.1.3.3). Catalysed by aldose 1-epimerase: malM (EF62_1328), galM (EF62_1521).
(2) alpha-D-Galactose => alpha-D-Galactose 1-phosphate. ATP + alpha-D-Galactose <=> ADP + alpha-D-Galactose 1-phosphate (R01092, EC 2.7.1.6). Catalysed by galactokinase: galK (EF62_1522).
(3) alpha-D-Galactose 1-phosphate + UDP-glucose <=> UDP-alpha-D-galactose + D-Glucose 1-phosphate. UDP-glucose + alpha-D-Galactose 1-phosphate <=> D-Glucose 1-phosphate + UDP-alpha-D-galactose (R00955, EC 2.7.7.12). Catalysed by UDPglucose--hexose-1-phosphate uridylyltransferase: galT (EF62_1524), EF62_2934.
(4) UDP-alpha-D-galactose <=> UDP-glucose. UDP-glucose <=> UDP-alpha-D-galactose (R00291, EC 5.1.3.2). Catalysed by UDP-glucose 4-epimerase: EF62_1015, galE_1 (EF62_1523), EF62_2466, galE_2 (EF62_2935).

Further reactions:
D-Galactonate => 2-Dehydro-3-deoxy-D-galactonate. D-Galactonate <=> 2-Dehydro-3-deoxy-D-galactonate + H2O (R03033, EC 4.2.1.6). Catalysed by galactonate dehydratase: EF62_0939, EF62_2594.
D-Tagatose 6-phosphate <=> D-Tagatose 1,6-bisphosphate. D-Tagatose 6-phosphate + ATP <=> D-Tagatose 1,6-bisphosphate + ADP (R03236, EC 2.7.1.11, 2.7.1.144). Catalysed by 6-phosphofructokinase 1: pfkA (EF62_1483); tagatose 6-phosphate kinase: lacC (EF62_0866), pfkB_1 (EF62_2177).
D-Tagatose 1,6-bisphosphate <=> Glycerone phosphate + D-Glyceraldehyde 3-phosphate (R01069, EC 4.1.2.40). Catalysed by tagatose 1,6-diphosphate aldolase: lacD_1 (EF62_0867), lacD_2 (EF62_1069), lacD_3 (EF62_2178).
D-Tagatose 6-phosphate <=> D-Tagatose 1,6-bisphosphate. CTP + D-Tagatose 6-phosphate <=> CDP + D-Tagatose 1,6-bisphosphate (R03237, EC 2.7.1.11). Catalysed by 6-phosphofructokinase 1: pfkA.
D-Tagatose 6-phosphate <=> D-Tagatose 1,6-bisphosphate. UTP + D-Tagatose 6-phosphate <=> UDP + D-Tagatose 1,6-bisphosphate (R03238, EC 2.7.1.11). Catalysed by 6-phosphofructokinase 1: pfkA.
D-Tagatose 6-phosphate <=> D-Tagatose 1,6-bisphosphate. ITP + D-Tagatose 6-phosphate <=> IDP + D-Tagatose 1,6-bisphosphate (R03239, EC 2.7.1.11). Catalysed by 6-phosphofructokinase 1: pfkA.
Galactitol => Galactitol 1-phosphate. Galactitol + Protein N(pi)-phospho-L-histidine <=> Galactitol 1-phosphate + Protein histidine (R05570, EC 2.7.1.200). Catalysed by galactitol PTS system EIIA component: EF62_0936, EF62_2597; galactitol PTS system EIIB component: EF62_0937, EF62_2596; galactitol PTS system EIIC component: EF62_0938, EF62_2595.
Lactose => alpha-D-Glucose + D-Galactose. Lactose + H2O <=> alpha-D-Glucose + D-Galactose (R01678, EC 3.2.1.23). Catalysed by evolved beta-galactosidase subunit alpha: EF62_2866.
alpha-D-Glucose <=> alpha-D-Glucose 6-phosphate. ATP + alpha-D-Glucose <=> ADP + alpha-D-Glucose 6-phosphate (R01786, EC 2.7.1.2). Catalysed by glucokinase: EF62_2940.
Lactose => Lactose 6'-phosphate. Protein N(pi)-phospho-L-histidine + Lactose <=> Protein histidine + Lactose 6'-phosphate (R04393, EC 2.7.1.207). Catalysed by lactose PTS system EIIA component: lacE (EF62_0868); lactose PTS system EIICB component: lacF (EF62_0869).
Lactose 6'-phosphate => D-Galactose 6-phosphate. Lactose 6'-phosphate + H2O <=> beta-D-Glucose + D-Galactose 6-phosphate (R03256, EC 3.2.1.85). Catalysed by 6-phospho-beta-galactosidase: lacG (EF62_0870).
D-Galactose 6-phosphate <=> D-Tagatose 6-phosphate (R03240, EC 5.3.1.26). Catalysed by galactose-6-phosphate isomerase: lacA (EF62_0864), lacB (EF62_0865).
Galactan => D-Galactose. Galactan + H2O <=> D-Galactose + Galactan (R01105, EC 3.2.1.23). Catalysed by beta-galactosidase: EF62_2176, EF62_2198, EF62_2211.
Sucrose => D-Glucose + D-Fructose. Sucrose + H2O <=> D-Fructose + D-Glucose (R00801, EC 3.2.1.20, 3.2.1.26). Catalysed by alpha-glucosidase: amyY (EF62_1801), EF62_1978; beta-fructofuranosidase: EF62_1979.
Raffinose => Melibiose. Raffinose + H2O <=> Melibiose + D-Fructose (R02410, EC 3.2.1.26). Catalysed by beta-fructofuranosidase: EF62_1979.
Stachyose => D-Gal alpha 1->6D-Gal alpha 1->6D-Glucose. Stachyose + H2O <=> D-Gal alpha 1->6D-Gal alpha 1->6D-Glucose + D-Fructose (R03635, EC 3.2.1.26). Catalysed by beta-fructofuranosidase: EF62_1979.
D-Glucose 1-phosphate <=> UDP-glucose. UTP + D-Glucose 1-phosphate <=> Diphosphate + UDP-glucose (R00289, EC 2.7.7.9). Catalysed by UTP--glucose-1-phosphate uridylyltransferase: galU (EF62_2121).
D-Glucose 1-phosphate <=> alpha-D-Glucose 6-phosphate (R00959, EC 5.4.2.2). Catalysed by phosphoglucomutase: EF62_2643.
N-Acetyl-D-galactosamine => N-Acetyl-D-galactosamine 6-phosphate. N-Acetyl-D-galactosamine + Protein N(pi)-phospho-L-histidine <=> N-Acetyl-D-galactosamine 6-phosphate + Protein histidine (R08366, EC 2.7.1.-). Catalysed by N-acetylgalactosamine PTS system EIIA component: EF62_0123; N-acetylgalactosamine PTS system EIIB component: EF62_0122; N-acetylgalactosamine PTS system EIIC component: EF62_0120; N-acetylgalactosamine PTS system EIID component: EF62_0119, EF62_0995.
D-Galactosamine 6-phosphate => D-Tagatose 6-phosphate. D-Galactosamine 6-phosphate + H2O <=> D-Tagatose 6-phosphate + Ammonia (R08365, EC 3.5.99.-). Catalysed by D-galactosamine 6-phosphate deaminase/isomerase: agaS (EF62_2179).
D-Galactosamine => D-Galactosamine 6-phosphate. D-Galactosamine + Protein N(pi)-phospho-L-histidine <=> D-Galactosamine 6-phosphate + Protein histidine (R08367, EC 2.7.1.-). Catalysed by N-acetylgalactosamine PTS system EIIA component: EF62_0123.

Modules complete in this genome:
Galactose degradation, Leloir pathway, galactose => alpha-D-glucose-1P (M00632)
UDP-Gal biosynthesis, Gal => UDP-Gal (M00554)
